One subsystem of P1_G12 (Mvgnu/glyclact), a genome-scale metabolic model of an organism or community that the file does not name: 43 reactions and 41 genes.
The model file names no subsystems; reactions are grouped by the subsystem or pathway that their identifiers have in BiGG, VMH, KEGG or MetaCyc, so a group may be only a fragment of its pathway.

1. Acetylornithine deacetylase, EC 3.5.1.14, 3.5.1.16
   N2-Acetyl-L-ornithine + H2O -> Acetate + Ornithine  (cytosol)
   Genes: KJGGLKMO_00622 or KJGGLKMO_04480

2. Ornithine carbamoyltransferase, EC 2.1.3.3
   Carbamoyl phosphate + Ornithine <-> L-Citrulline + H+ + Phosphate  (cytosol)
   Genes: KJGGLKMO_03692 or KJGGLKMO_03696

3. Argininosuccinate synthase, EC 6.3.4.5
   L-Aspartate + ATP + L-Citrulline -> AMP + N(omega)-(L-Arginino)succinate + H+ + Diphosphate  (cytosol)
   Genes: KJGGLKMO_04099 or KJGGLKMO_04477

4. Argininosuccinate lyase, EC 4.3.2.1
   N(omega)-(L-Arginino)succinate <-> L-Arginine + Fumarate  (cytosol)
   Genes: KJGGLKMO_04099 or KJGGLKMO_04477

5. Arginine decarboxylase, EC 4.1.1.19
   L-Arginine + H+ -> Agmatine + CO2  (cytosol)
   Genes: KJGGLKMO_02343 or KJGGLKMO_04332

6. Agmatinase, EC 3.5.3.11
   Agmatine + H2O -> Putrescine + Urea  (cytosol)
   Genes: KJGGLKMO_02342

7. Putrescine Transaminase, EC 2.6.1.29, 2.6.1.82
   2-Oxoglutarate + Putrescine -> 4-Aminobutanal + L-Glutamate  (cytosol)
   Genes: KJGGLKMO_02501

8. Aminobutyraldehyde dehydrogenase, EC 1.2.1.-, 1.2.1.19, 1.2.1.3
   4-Aminobutanal + H2O + NAD+ -> 4-Aminobutanoate + 2 H+ + NADH  (cytosol)
   Genes: KJGGLKMO_00394 or KJGGLKMO_00638

9. 4-aminobutyrate transaminase, EC 2.6.1.19
   4-Aminobutanoate + 2-Oxoglutarate -> L-Glutamate + Succinic semialdehyde  (cytosol)
   Genes: KJGGLKMO_00399 or KJGGLKMO_04435

10. N-acetylglutamate synthase, EC 2.3.1.1
   Acetyl-CoA + L-Glutamate -> N-Acetyl-L-glutamate + CoA + H+  (cytosol)
   Genes: KJGGLKMO_02239

11. Acetylglutamate kinase, EC 2.7.2.8
   N-Acetyl-L-glutamate + ATP -> N-Acetyl-L-glutamyl 5-phosphate + ADP  (cytosol)
   Genes: KJGGLKMO_04478

12. N-acetyl-g-glutamyl-phosphate reductase, EC 1.2.1.38
   N-Acetyl-L-glutamate 5-semialdehyde + NADP+ + Phosphate <-> N-Acetyl-L-glutamyl 5-phosphate + H+ + NADPH  (cytosol)
   Genes: KJGGLKMO_04077 or KJGGLKMO_04479

13. Acetylornithine transaminase, EC 2.6.1.11
   N2-Acetyl-L-ornithine + 2-Oxoglutarate <-> N-Acetyl-L-glutamate 5-semialdehyde + L-Glutamate  (cytosol)
   Genes: KJGGLKMO_00220 or KJGGLKMO_00399 or KJGGLKMO_02951 or KJGGLKMO_04435

14. N-acetylornithine deacetylase
   N-Acetyl-L-glutamate 5-semialdehyde + H2O -> Acetate + L-Glutamate 5-semialdehyde  (cytosol)
   Genes: KJGGLKMO_04480

15. L-glutamate 5-semialdehyde dehydratase (spontaneous)
   L-Glutamate 5-semialdehyde -> 1-Pyrroline-5-carboxylate + H2O + H+  (cytosol)
   Genes: none (spontaneous)

16. 1-pyrroline-5-carboxylate dehydrogenase, EC 1.2.1.88, 1.5.1.12
   1-Pyrroline-5-carboxylate + 2 H2O + NAD+ -> L-Glutamate + H+ + NADH  (cytosol)
   Genes: KJGGLKMO_03358

17. Glutamate 5-kinase, EC 2.7.2.11
   ATP + L-Glutamate -> ADP + L-Glutamate 5-phosphate  (cytosol)
   Genes: KJGGLKMO_01653

18. Glutamate-5-semialdehyde dehydrogenase, EC 1.2.1.41
   L-Glutamate 5-phosphate + H+ + NADPH -> L-Glutamate 5-semialdehyde + NADP+ + Phosphate  (cytosol)
   Genes: KJGGLKMO_01654

19. 2-keto-4-methylthiobutyrate transamination, EC 2.6.1.5, 2.6.1.57
   2-keto-4-methylthiobutyrate + L-Glutamate -> 2-Oxoglutarate + L-Methionine  (cytosol)
   Genes: KJGGLKMO_04259

20. Succinylornithine transaminase, EC 2.6.1.81
   2-Oxoglutarate + N2-Succinyl-L-ornithine -> L-Glutamate + N2-Succinyl-L-glutamate 5-semialdehyde  (cytosol)
   Genes: KJGGLKMO_00220 or KJGGLKMO_02951

21. Succinylglutamic semialdehyde dehydrogenase, EC 1.2.1.71
   H2O + NAD+ + N2-Succinyl-L-glutamate 5-semialdehyde -> 2 H+ + NADH + N2-Succinyl-L-glutamate  (cytosol)
   Genes: KJGGLKMO_00222

22. Succinylglutamate desuccinylase, EC 3.5.1.96
   H2O + N2-Succinyl-L-glutamate -> L-Glutamate + Succinate  (cytosol)
   Genes: KJGGLKMO_00224

23. Pyrroline-5-carboxylate reductase, EC 1.5.1.2
   1-Pyrroline-5-carboxylate + 2 H+ + NADPH -> NADP+ + L-Proline  (cytosol)
   Genes: KJGGLKMO_01784

24. Proline dehydrogenase, EC 1.5.-.-, 1.5.99.8
   FAD + L-Proline -> 1-Pyrroline-5-carboxylate + FADH2 + H+  (cytosol)
   Genes: KJGGLKMO_03358

25. Proline dehydrogenase (q8)
   L-Proline + Ubiquinone-8 -> 1-Pyrroline-5-carboxylate + H+ + Ubiquinol-8  (cytosol)
   Genes: KJGGLKMO_03358

26. PROR
   L-Proline <-> D-Proline + H+  (cytosol)

27. Succinate-semialdehyde dehydrogenase (NAD), EC 1.2.1.16, 1.2.1.24
   H2O + NAD+ + Succinic semialdehyde -> 2 H+ + NADH + Succinate  (cytosol)
   Genes: KJGGLKMO_00544 or KJGGLKMO_04434

28. Succinate-semialdehyde dehydrogenase (NADP), EC 1.2.1.16, 1.2.1.79
   H2O + NADP+ + Succinic semialdehyde -> 2 H+ + NADPH + Succinate  (cytosol)
   Genes: KJGGLKMO_00544 or KJGGLKMO_04434

29. Spermidine synthase, EC 2.5.1.16
   S-Adenosylmethioninamine + Putrescine -> 5-Methylthioadenosine + H+ + Spermidine  (cytosol)

30. Methylthioadenosine nucleosidase, EC 3.2.2.16, 3.2.2.9
   5-Methylthioadenosine + H2O -> 5-Methylthio-D-ribose + Adenine  (cytosol)
   Genes: KJGGLKMO_03410

31. 5-methylthioribose kinase, EC 2.7.1.100
   5-Methylthio-D-ribose + ATP -> 5-Methylthio-5-deoxy-D-ribose 1-phosphate + ADP + H+  (cytosol)

32. 5-methylthioribose-1-phosphate isomerase, EC 5.3.1.23
   5-Methylthio-5-deoxy-D-ribose 1-phosphate <-> 5-Methylthio-5-deoxy-D-ribulose 1-phosphate  (cytosol)

33. 5-Methylthio-5-deoxy-D-ribulose 1-phosphate dehydratase, EC 4.2.1.109
   5-Methylthio-5-deoxy-D-ribulose 1-phosphate -> 2,3-diketo-5-methylthio-1-phosphopentane + H2O  (cytosol)

34. Glutathionylspermidine synthetase, EC 6.3.1.8, 6.3.1.9
   ATP + Reduced glutathione + Spermidine -> ADP + Glutathionylspermidine + H+ + Phosphate  (cytosol)
   Genes: KJGGLKMO_02395

35. Glutathionylspermidine amidase, EC 3.5.1.-, 3.5.1.78
   Glutathionylspermidine + H2O -> Reduced glutathione + Spermidine  (cytosol)
   Genes: KJGGLKMO_02395

36. Arginine racemase
   L-Arginine <-> D-Arginine  (cytosol)
   Genes: KJGGLKMO_00659

37. Arginine succinyltransferase, EC 2.3.1.109
   L-Arginine + Succinyl-CoA -> CoA + H+ + N2-Succinyl-L-arginine  (cytosol)
   Genes: KJGGLKMO_00221

38. Succinylarginine dihydrolase, EC 3.5.3.23
   2 H2O + 2 H+ + N2-Succinyl-L-arginine -> CO2 + 2 Ammonium + N2-Succinyl-L-ornithine  (cytosol)
   Genes: KJGGLKMO_00223

39. Ornithine Decarboxylase, EC 4.1.1.17
   H+ + Ornithine -> CO2 + Putrescine  (cytosol)
   Genes: KJGGLKMO_02366

40. Adenosylmethionine decarboxylase, EC 4.1.1.50
   S-Adenosyl-L-methionine + H+ -> S-Adenosylmethioninamine + CO2  (cytosol)

41. Aminopeptidase (pro-gly)
   H2O + L-Prolinylglycine -> Glycine + L-Proline  (cytosol)
   Genes: KJGGLKMO_01648 or KJGGLKMO_03283 or KJGGLKMO_03684 or KJGGLKMO_03970

42. Arginine decarboxylase, EC 4.1.1.19
   L-Arginine + H+ -> Agmatine + CO2  (periplasm)
   Genes: KJGGLKMO_02343

43. Carbamoyl-phosphate synthase (glutamine-hydrolysing), EC 6.3.5.5
   2 ATP + L-Glutamine + H2O + Bicarbonate -> 2 ADP + Carbamoyl phosphate + L-Glutamate + 2 H+ + Phosphate  (cytosol)
   Genes: KJGGLKMO_03546 or KJGGLKMO_03547 or (KJGGLKMO_03546 and KJGGLKMO_03547)

Subsystem: Arginine and proline metabolism